lane122s000519_bin.2.s (franciscozorrilla/soil_auxo): genome-scale metabolic model of an organism or community that the file does not name
File lane122s000519_bin.2.s.xml in the GitHub repository franciscozorrilla/soil_auxo.
Description: This model was built with CarveMe version 1.5.1

The model has 1642 reactions, 1143 metabolites and 853 genes. Metabolites by compartment: cytosol 735, extracellular space 208, periplasm 200.
The model file names no subsystems; reactions are grouped by the subsystem or pathway that their identifiers have in BiGG, VMH, KEGG or MetaCyc, so a group may be only a fragment of its pathway.

Subsystems (reactions, genes):
- Exchange and demand reactions: 209, 0
- Transport, Inner Membrane: 153, 72
- Transport: 129, 142
- Transport, Outer Membrane Porin: 95, 1
- Nucleotide Salvage Pathway: 92, 46
- Glycerophospholipid metabolism: 86, 9
- Cofactor and Prosthetic Group Biosynthesis: 85, 85
- Alternate Carbon Metabolism: 84, 64
- Inorganic Ion Transport and Metabolism: 41, 16
- Membrane Lipid Metabolism: 37, 16
- Transport, extracellular: 33, 44
- Cell Envelope Biosynthesis: 32, 20
- Amino acids and related molecules: 30, 25
- Arginine and proline metabolism: 26, 33
- Murein Recycling: 24, 12
- Methionine Metabolism: 22, 15
- Transport, Outer Membrane: 20, 1
- Purine and Pyrimidine Biosynthesis: 20, 19
- Valine, leucine, and isoleucine metabolism: 19, 19
- Tyrosine, Tryptophan, and Phenylalanine Metabolism: 19, 24
- Carbohydrates and related molecules: 18, 14
- Glycolysis / Gluconeogenesis: 17, 24
- Nucleotides and nucleic acids: 14, 9
- Cysteine Metabolism: 13, 16
- Lipids: 12, 17
- Folate Metabolism: 12, 12
- Murein Biosynthesis: 12, 6
- Pyruvate metabolism: 10, 10
- Citric Acid Cycle: 10, 14
- Threonine and Lysine Metabolism: 10, 14
- Pentose phosphate pathway: 10, 9
- Oxidative Phosphorylation: 9, 13
- Glycine and Serine Metabolism: 9, 10
- Amino Acid Metabolism: 8, 1
- Alanine and Aspartate Metabolism: 8, 9
- Valine, leucine and isoleucine degradation: 8, 9
- Nitrogen metabolism: 7, 3
- Alternate Carbon and Nitrogen source, Amines and Polyamines Metabolism: 7, 0
- Coenzymes and prosthetic groups: 6, 6
- Lysine metabolism: 6, 1
- Histidine metabolism: 6, 6
- 4 hydroxyphenylacetate catabolism: 5, 1
- Fatty Acid Degradation: 5, 9
- Nucleotide Metabolism: 5, 4
- Reactions with no subsystem: 5, 2
- Membrane bioenergetics: 5, 12
- Pyrimidine metabolism: 5, 3
- Glutamate metabolism: 5, 7
- Central Metabolism: 4, 3
- Transport of unknown mechanism: 4, 0
- Butanoate metabolism: 4, 5
- Aromatic Compound degradation: 4, 3
- Glyoxylate Metabolism: 4, 2
- Fatty acid synthesis: 4, 10
- Anaplerotic Reactions: 4, 5
- Propanoate metabolism: 3, 3
- Glycerolipid metabolism: 3, 4
- Cell Envelope Biosynthesis, Cellulose Metabolism: 3, 0
- Starch and sucrose metabolism: 3, 1
- Purine metabolism: 3, 3
- Fatty acid activation: 3, 4
- Fructose and mannose metabolism: 3, 3
- Phosphate and sulfur: 3, 2
- Glyoxylate and dicarboxylate metabolism: 3, 3
- Methylglyoxal Metabolism: 3, 4
- Secondary transporters: 2, 1
- Vitamins and Cofactor Biosynthesis: 2, 2
- 1 2 Propanediol Catabolism: 2, 2
- Sulfur metabolism: 2, 1
- Glycine, serine and threonine metabolism: 2, 2
- ROS Detoxification: 2, 5
- Sulfite metabolism: 2, 1
- Nucleotides: 2, 1
- Alternate Carbon and Nitrogen source, D Amino acids Metabolism: 2, 0
- Folate biosynthesis: 2, 1
- Riboflavin metabolism: 2, 3
- Glutathione metabolism: 2, 2
- Tyrosine metabolism: 2, 1
- Biomass and maintenance functions: 2, 2
- Cofactor and Prosthetic Group Metabolism: 2, 4
- Ubiquinone and other terpenoid-quinone biosynthesis: 1, 1
- Urea cycle and metabolism of amino groups: 1, 0
- Transport, ABC system: 1, 0
- Carbohydrate Metabolism: 1, 1
- Alternate Carbon, Butanediol Metabolism: 1, 6
- Pyruvate Met: 1, 1
- Purine metabolism (De novo): 1, 2
- Redox Metabolism: 1, 2
- Lysine degradation: 1, 0
- Urea cycle/amino group metabolism: 1, 1
- ARG transport: 1, 0
- ATP-driven transport: 1, 3
- Cellulose Metabolism: 1, 0
- Other function: 1, 1
- Other Amino Acid Metabolism: 1, 1
- Energy Metabolism: 1, 3
- Beta oxidation of unsaturated fatty acids: 1, 0
- Fatty Acid Metabolism: 1, 0
- Methane metabolism: 1, 2
- Iron uptake and metabolism: 1, 0
- Galactose metabolism: 1, 1
- One carbon pool by folate: 1, 1
- Lipid Metabolism: 1, 0
- Putative Transporters: 1, 1
- Alternate Carbon, Ascorbate and Aldarate Metabolism: 1, 0
- Alternate Carbon and Nitrogen source, Dipeptide Metabolism: 1, 0
- Calvin cycle/Pentose phosphate pathway: 1, 1
- Terpenoid backbone biosynthesis: 1, 1
- ICIT transport: 1, 1
- Fatty acid elongation: 1, 6
- Channel-type facilitator: 1, 6
- Alternate Carbon: 1, 0
- Inositol phosphate metabolism: 1, 0
- Inositol Metabolism: 1, 1
- Nicotinate and nicotinamide metabolism: 1, 1
- Other: 1, 0
- NO3 transport: 1, 0
- Aromatic Acid Breakdown: 1, 1
- Photorespiration/Glyoxylate Degredation: 1, 2
- TCA cycle: 1, 3
- Porphyrin and chlorophyll metabolism: 1, 0
- NAD Metabolism: 1, 2
- Translation: 1, 1
- Raffinose Metabolism: 1, 1
- Stickland Reaction: 1, 0
- Oxidoreduction of electron transfer metabolites: 1, 1
- PEP-dependent transporter: 1, 0
- Thiamine metabolism: 1, 1
- Tryptophan metabolism: 1, 1
- Aminosugar metabolism: 1, 1
- Xylan Metabolism: 1, 1

Biomass reaction Biomass reaction: 0.000223 10-Formyltetrahydrofolate + 0.513689 L-Alanine + 0.000223 S-Adenosyl-L-methionine + 0.295792 L-Arginine + 0.241055 L-Asparagine + 0.241055 L-Aspartate + 54.1248 ATP + 0.005205 Calcium + 0.005205 Chloride + 0.000576 Coenzyme A + 0.0001 Co2+ + 0.133508 CTP + 0.000709 Copper + 0.09158 L-Cysteine + 0.026166 DATP + 0.027017 DCTP + 0.027017 DGTP + 0.026166 DTTP + 0.000223 Flavin adenine dinucleotide oxidized + 0.006715 Fe2+ + 0.007808 Iron (Fe3+) + 0.26316 L-Glutamine + 0.26316 L-Glutamate + 0.612638 Glycine + 0.215096 GTP + 48.6015 H2O + 0.094738 L-Histidine + 0.290529 L-Isoleucine + 0.195193 Potassium + 0.450531 L-Leucine + 0.343161 L-Lysine + 0.153686 L-Methionine + 0.008675 Magnesium + 0.000223 5,10-Methylenetetrahydrofolate + 0.000691 Manganese + 0.0001 Menaquinol 8 + 0.001831 Nicotinamide adenine dinucleotide + 0.000447 Nicotinamide adenine dinucleotide phosphate + 0.185265 L-Phenylalanine + 0.221055 L-Proline + 0.000223 Pyridoxal 5'-phosphate + 0.000223 Riboflavin C17H20N4O6 + 0.215792 L-Serine + 0.004338 Sulfate + 0.000223 5,6,7,8-Tetrahydrofolate + 0.000223 Thiamine diphosphate + 0.253687 L-Threonine + 0.056843 L-Tryptophan + 0.137896 L-Tyrosine + 0.1 Undecaprenyl-diphospho-N-acetylmuramoyl-(N-acetylglucosamine)-L-ala-D-glu-meso-2,6-diaminopimeloyl-D-ala-D-ala + 0.144104 UTP + 0.423162 L-Valine + 0.000341 Zinc => 53.95 ADP + 53.95 H+ + 53.9457 Phosphate + 0.773903 Diphosphate